fatty acid beta-oxidation (peroxisome, yeast) in Stanieria cyanosphaera
Subsystem of Stanieria-Cyanosphaera (paromita98/RECONSTRUCTION-OF-GENOME-SCALE-METABOLIC-MODEL), a genome-scale metabolic model of Stanieria cyanosphaera. It holds 24 reactions.

reaction | equation | compartment | EC | gene rule | PMID
rxn00598_c0: Succinyl-CoA:acetyl-CoA C-acyltransferase | CoA + 3-Oxoadipyl-CoA -> Acetyl-CoA + Succinyl-CoA | cytosol | 2.3.1.9, 2.3.1.16 | - | -
rxn00676_c0: acetyl-CoA:propanoyl-CoA 2-C-acetyltransferase | Acetyl-CoA + Propionyl-CoA <-> CoA + 2-Methylacetoacetyl-CoA | cytosol | 2.3.1.9, 2.3.1.16 | - | -
rxn00874_c0: butanoyl-CoA:acetyl-CoA C-butanoyltransferase | Acetyl-CoA + Butyryl-CoA <-> CoA + 3-Oxohexanoyl-CoA | cytosol | 2.3.1.9, 2.3.1.16 | - | -
rxn02680_c0: Octanoyl-CoA:acetyl-CoA C-acyltransferase | Acetyl-CoA + Octanoyl-CoA <-> CoA + 3-Oxodecanoyl-CoA | cytosol | 2.3.1.9, 2.3.1.16 | - | -
rxn02804_c0: myristoyl-CoA:acetylCoA C-myristoyltransferase | Acetyl-CoA + Myristoyl-CoA <-> CoA + 3-Oxopalmitoyl-CoA | cytosol | 2.3.1.9, 2.3.1.16 | - | -
rxn03243_c0: Decanoyl-CoA:acetyl-CoA C-acyltransferase | Acetyl-CoA + Decanoyl-CoA <-> CoA + 3-Oxododecanoyl-CoA | cytosol | 2.3.1.9, 2.3.1.16 | - | -
rxn03248_c0: Hexanoyl-CoA:acetyl-CoA C-acyltransferase | Acetyl-CoA + Hexanoyl-CoA <-> CoA + 3-Oxooctanoyl-CoA | cytosol | 2.3.1.9, 2.3.1.16 | - | -
rxn03796_c0: rxn03796 | CoA + Benzoyl acetyl-CoA <-> H+ + Acetyl-CoA + Benzoyl-CoA | cytosol | 2.3.1.9, 2.3.1.16 | - | -
rxn05831_c0: Acyl-CoA:acetyl-CoA C-acyltransferase | Acetyl-CoA + Acyl-CoA <-> CoA + 3-Oxoacyl-CoA | cytosol | 2.3.1.9, 2.3.1.16 | - | -
rxn06510_c0: Lauroyl-CoA:acetyl-CoA C-acyltransferase | Acetyl-CoA + Lauroyl-CoA <-> CoA + 3-Oxotetradecanoyl-CoA | cytosol | 2.3.1.9, 2.3.1.16 | - | -
rxn07681_c0: rxn07681 | Acetyl-CoA + OPC6-CoA <-> CoA + 3-Oxo-OPC8-CoA | cytosol | 2.3.1.9, 2.3.1.16 | - | -
rxn07685_c0: rxn07685 | Acetyl-CoA + OPC4-CoA <-> CoA + 3-Oxo-OPC6-CoA | cytosol | 2.3.1.9, 2.3.1.16 | - | -
rxn07689_c0: rxn07689 | Acetyl-CoA + (+)-7-Isojasmonic acid CoA <-> CoA + 3-Oxo-OPC4-CoA | cytosol | 2.3.1.9, 2.3.1.16 | - | -
rxn07727_c0: rxn07727 | Acetyl-CoA + (4Z,7Z,10Z,13Z,16Z,19Z)-Docosahexaenoyl-CoA <-> CoA + (6Z,9Z,12Z,15Z,18Z,21Z)-3-Oxotetracosahexa-6,9,12,15,18,21-enoyl-CoA | cytosol | 2.3.1.9, 2.3.1.16 | - | -
rxn07743_c0: rxn07743 | Acetyl-CoA + (4Z,7Z,10Z,13Z,16Z)-Docosapentaenoyl-CoA <-> CoA + (6Z,9Z,12Z,15Z,18Z)-3-Oxotetracosapenta-6,9,12,15,18-enoyl-CoA | cytosol | 2.3.1.9, 2.3.1.16 | - | -
rxn07880_c0: 7-methyl-3-oxo-6-octenoyl-CoA:acetyl-CoA C-acyltransferase | CoA + 7-Methyl-3-oxo-6-octenoyl-CoA <-> Acetyl-CoA + 5-Methylhex-4-enoyl-CoA | cytosol | 2.3.1.9, 2.3.1.16 | - | -
rxn07884_c0: 3-methylcrotonyl-CoA:acetyl-CoA C-acyltransferase | CoA + 5-Methyl-3-oxo-4-hexenoyl-CoA <-> H+ + Acetyl-CoA + Dimethylacryloyl-CoA | cytosol | 2.3.1.9, 2.3.1.16 | - | -
rxn03288_c0: acetyl-CoA C-acyltransferase, putative / 3-ketoacyl-CoA thiolase, putative | CoA + 3alpha,7alpha-Dihydroxy-5beta-24-oxocholestanoyl-CoA -> Propionyl-CoA + Chenodeoxyglycocholoyl-CoA | cytosol | 2.3.1.9, 2.3.1.16 | - | -
rxn08767_c0: 3-ketoacyl-CoA thiolase | CoA + 3-Oxostearoyl-CoA -> H+ + Acetyl-CoA + Palmitoyl-CoA | cytosol | 2.3.1.9, 2.3.1.16 | - | -
rxn09476_c0: acyl-CoA oxidase (hexadecanoyl-CoA), peroxisomal | O2 + Palmitoyl-CoA -> H2O2 + (2E)-Hexadecenoyl-CoA | cytosol | 1.3.3.6 | - | -
rxn09475_c0: acyl-CoA oxidase (octadecanoyl-CoA), peroxisomal | H+ + O2 + strcoa -> H2O2 + (2E)-Octadecenoyl-CoA | cytosol | 1.3.3.6 | - | -
rxn09477_c0: acyl-CoA oxidase | O2 + Myristoyl-CoA -> H2O2 + (2E)-Tetradecenoyl-CoA | cytosol | 1.3.3.6 | - | -
rxn09478_c0: acyl-CoA oxidase (dodecanoyl-CoA), peroxisomal | O2 + Lauroyl-CoA -> H2O2 + (2E)-Dodecenoyl-CoA | cytosol | 1.3.3.6 | - | -
rxn09479_c0: acyl-CoA oxidase (decanoyl-CoA), peroxisomal | O2 + Decanoyl-CoA -> H2O2 + (2E)-Decenoyl-CoA | cytosol | 1.3.3.6 | - | -